blankName (saracardoso/Metabolic_Models): Alanine, aspartate and glutamate metabolism
Organism: Homo sapiens
37 reactions and 37 genes.

1. MAR03822, EC 1.5.1.12
   1-pyrroline-5-carboxylate + 2 H2O + NAD+ → glutamate + H+ + NADH  (mitochondria)
   Genes: ALDH4A1 Closed in the default model.

2. MAR03802, EC 1.4.1.3
   AKG + 2 H+ + NADH + NH3 ⇌ glutamate + H2O + NAD+  (mitochondria)
   Genes: GLUD1 or GLUD2
   Evidence: PMID 11254391, 3377777

3. MAR03827, EC 2.6.1.1
   AKG + aspartate ⇌ glutamate + OAA  (mitochondria)
   Genes: GOT2
   Evidence: PMID 3207426, 7499788, 7719646

4. MAR04109, EC 2.6.1.2
   AKG + alanine ⇌ glutamate + pyruvate  (mitochondria)
   Genes: GPT2
   Evidence: PMID 15663181, 2088925, 454616

5. MAR04693, EC 2.6.1.19
   4-aminobutyrate + AKG ⇌ glutamate + succinate semialdehyde  (mitochondria)
   Genes: ABAT

6. MAR04287, EC 1.2.1.16
   H2O + NADP+ + succinate semialdehyde → 2 H+ + NADPH + succinate  (mitochondria)
   Genes: LDHA
   Evidence: PMID 4066712, 7814412

7. MAR04285, EC 1.2.1.24, 1.2.1.16
   H2O + NAD+ + succinate semialdehyde → 2 H+ + NADH + succinate  (mitochondria)
   Genes: ALDH5A1 or KIAA0319
   Evidence: PMID 3190233, 656447, 7616245, 7814412 Closed in the default model.

8. Formation of 4-Hydroxy-Butyrate, EC 2.3.1.9
   H+ + NADH + succinate semialdehyde → NAD+ + 4-Hydroxy-Butyrate  (mitochondria)
   Evidence: PMID 9553943, 3126356

9. MAR04197, EC 2.6.1.15, 2.6.1.63
   glutamine + pyruvate → 2-oxoglutaramate + alanine  (mitochondria)
   Genes: AADAT or KYAT3
   Evidence: PMID 12850267, 1296212, 3003500, 4762917, 4797019, 4822504, 5059882

10. MAR04115, EC 3.5.1.3
   2-oxoglutaramate + H2O → AKG + H+ + NH3  (mitochondria)
   Genes: NIT2
   Evidence: PMID 3003502, 319948, 4436326, 5114531, 894284

11. MAR03804, EC 1.4.1.3
   AKG + 2 H+ + NADPH + NH3 → glutamate + H2O + NADP+  (mitochondria)
   Genes: GLUD1 or GLUD2
   Evidence: PMID 11254391, 3377777 Closed in the default model.

12. MAR03865, EC 2.6.1.1, 2.6.1.7
   3-sulfinoalanine + AKG + H+ → 3-sulfinylpyruvic acid + glutamate  (mitochondria)
   Genes: GOT2

13. MAR06780, EC 2.6.1.5, 2.6.1.57, 2.6.1.1
   AKG + tyrosine → 4-hydroxyphenylpyruvate + glutamate  (mitochondria)
   Genes: GOT2 or TAT

14. MAR03862, EC 3.4.19.5
   asparagine + H2O → aspartate + H+ + NH3  (mitochondria)
   Genes: ASRGL1 or ASPG Closed in the default model.

15. MAR08626
   acetyl-CoA + aspartate → CoA + H+ + N-acetyl-L-aspartate  (mitochondria)
   Genes: ASPNAT Closed in the default model.

16. MAR03870, EC 1.8.1.7
   GSSG + H+ + NADPH → 2 GSH + NADP+  (mitochondria)
   Genes: GSR
   Evidence: PMID 10708558, 10781871, 1154381, 12821209, 237922, 3003504, 31912, 4380255, 6170346, 8981046, 9621574

17. MAR03873, EC 6.3.4.16
   2 ATP + CO2 + H2O + NH3 → 2 ADP + carbamoyl-phosphate + 2 H+ + Pi  (mitochondria)
   Genes: CPS1
   Evidence: PMID 15897806, 175068, 2893372, 3886433, 4347313, 7248316 Closed in the default model.

18. MAR08654, EC 6.3.4.16
   2 ATP + HCO3- + NH3 → 2 ADP + carbamoyl-phosphate + H+ + Pi  (mitochondria)
   Genes: CPS1 Closed in the default model.

19. MAR03892, EC 3.5.1.2, 3.5.1.38
   glutamine + H2O → glutamate + H+ + NH3  (mitochondria)
   Genes: GLS
   Evidence: PMID 11015561, 11130979, 17267261, 6704422

20. MAR04118, EC 1.8.1.7
   GSSG + H+ + NADPH → 2 GSH + NADP+  (cytosol)
   Genes: GSR
   Evidence: PMID 10708558, 10781871, 1154381, 12821209, 237922, 3003504, 31912, 4380255, 6170346, 8981046, 9621574

21. MAR06969, EC 3.5.1.15
   H2O + N-acetyl-L-asparagine → acetate + asparagine  (cytosol)
   Genes: ASPA or ACY3
   Evidence: PMID 10837925, 8252036 Closed in the default model.

22. MAR04172, EC 3.5.1.1, 3.5.1.38
   asparagine + H2O → aspartate + H+ + NH3  (cytosol)
   Genes: ASRGL1 or ASPG
   Evidence: PMID 4311065, 4894450 Closed in the default model.

23. MAR03811, EC 6.3.4.5
   aspartate + ATP + citrulline → AMP + argininosuccinate + H+ + PPi  (cytosol)
   Genes: ASS1
   Evidence: PMID 12055339, 518841, 6194510, 650761, 652976, 7776957 Closed in the default model.

24. MAR03813, EC 4.3.2.1
   arginine + fumarate ⇌ argininosuccinate  (cytosol)
   Genes: ASL or CRCP
   Evidence: PMID 11092456, 12055339

25. MAR03829, EC 2.6.1.1
   AKG + aspartate → glutamate + OAA  (cytosol)
   Genes: GOT1 or GOT1L1
   Evidence: PMID 3207426, 7499788, 7719646 Closed in the default model.

26. MAR03890, EC 6.3.1.2
   ATP + glutamate + NH3 → ADP + glutamine + Pi  (cytosol)
   Genes: GLUL or LGSN
   Evidence: PMID 11080211, 1356223, 14583610, 16213501, 7595668, 8838581, 9053810 Closed in the default model.

27. MAR09802, EC 3.5.1.2, 3.5.1.38
   glutamine + H2O → glutamate + H+ + NH3  (cytosol)
   Genes: GLS2
   Evidence: PMID 11015561, 11130979, 17267261, 6704422 Closed in the default model.

28. MAR04690, EC 4.1.1.15
   glutamate + H+ → 4-aminobutyrate + CO2  (cytosol)
   Genes: GAD1 or GAD2 Closed in the default model.

29. MAR06970, EC 2.6.1.2
   (S)-2-aminobutanoate + AKG ⇌ 2-oxobutyrate + glutamate  (cytosol)
   Genes: GPT
   Evidence: PMID 6820415

30. MAR03903, EC 6.3.5.4
   aspartate + ATP + glutamine + H2O → AMP + asparagine + glutamate + H+ + PPi  (cytosol)
   Genes: ASNS
   Evidence: PMID 4216348 Closed in the default model.

31. MAR04196, EC 2.6.1.15, 2.6.1.63
   glutamine + pyruvate → 2-oxoglutaramate + alanine  (cytosol)
   Genes: KYAT1
   Evidence: PMID 12850267, 1296212, 3003500, 4762917, 4797019, 4822504, 5059882

32. MAR04114, EC 3.5.1.3
   2-oxoglutaramate + H2O → AKG + H+ + NH3  (cytosol)
   Genes: NIT2
   Evidence: PMID 3003502, 319948, 4436326, 5114531, 894284

33. MAR03899, EC 2.6.1.2
   AKG + alanine → glutamate + pyruvate  (cytosol)
   Genes: GPT
   Evidence: PMID 15663181, 2088925, 454616 Closed in the default model.

34. MAR07642
   D-alanine ⇌ alanine  (cytosol)
   Genes: PLPBP

35. MAR03831, EC 4.3.1.1
   aspartate → fumarate + H+ + NH3  (cytosol)
   Genes: FH

36. MAR07641, EC 1.4.3.1
   D-aspartate + H2O + O2 → H+ + H2O2 + NH3 + OAA  (peroxisome)
   Genes: DDO

37. MAR08628, EC 3.5.1.15
   H2O + N-acetyl-L-aspartate → acetate + aspartate  (cytosol)
   Genes: ASPA or ACY3 Closed in the default model.

Genes: GLUD1, GLUD2, ASS1, ASL, CRCP, ALDH4A1, GOT2, GOT1, GOT1L1, FH, ASRGL1, ASPG, GSR, CPS1, GLUL, LGSN, GLS, GLS2, GPT, ASNS, GPT2, NIT2, KYAT1, AADAT, KYAT3, LDHA, GAD1, GAD2, ABAT, TAT, ASPA, ACY3, DDO, PLPBP, ASPNAT, ALDH5A1, KIAA0319